AGORA2 Streptococcus agalactiae str Gottschalk 992B: Pentose and glucuronate interconversions
Organism: Streptococcus agalactiae str Gottschalk 992B
18 reactions and 23 genes.

1. D-Arabinonate hydro-lyase
   D-Arabinonate <-> 2-Dehydro-3-deoxy-D-xylonate + Water  (cytosol)
   Genes: WP_001270881.1

2. L-arabinitol:NADP oxidoreductase, EC 1.1.1.21
   L-arabinitol + Nicotinamide adenine dinucleotide phosphate <-> L-arabinose + proton + Nicotinamide adenine dinucleotide phosphate - reduced  (cytosol)
   Genes: SAG0214_RS117390

3. L-arabinose isomerase, EC 5.3.1.4
   L-arabinose <-> L-Ribulose  (cytosol)
   Genes: SAG0214_RS119765 or WP_001294263.1 or SAG0214_RS119590

4. 2-deoxy-D-gluconate 3-dehydrogenase
   2-Deoxy-D-gluconate + Nicotinamide adenine dinucleotide <-> 3-Dehydro-2-deoxy-D-gluconate + proton + Nicotinamide adenine dinucleotide - reduced  (cytosol)
   Genes: SAG0214_RS117580

5. D-Gluconate:NAD+ 5-oxidoreductase
   D-gluconate + Nicotinamide adenine dinucleotide <-> 5-Dehydro-D-gluconate + proton + Nicotinamide adenine dinucleotide - reduced  (cytosol)
   Genes: dhuD [WP_000139173.1]

6. D-Galactono-1,4-lactone hydroxyacylhydrolase
   gamma-D-Galactonolactone + Water <-> D-Galactonate + proton  (cytosol)
   Genes: WP_000240202.1

7. ATP:D-galacturonate 1-phosphotransferase
   ATP + D-Galacturonate <-> ADP + D-Galacturonate 1-phosphate  (cytosol)
   Genes: udk [WP_001227823.1]

8. glucuronate isomerase (D-glucuronate), EC 5.3.1.12
   D-glucuronate <-> D-Fructuronate  (cytosol)
   Genes: SAG0214_RS112360 or WP_000143790.1

9. Mannonate oxidoreductase, EC 1.1.1.57
   D-Mannonate + Nicotinamide adenine dinucleotide <-> D-Fructuronate + proton + Nicotinamide adenine dinucleotide - reduced  (cytosol)
   Genes: SAG0214_RS112370

10. glucuronate isomerase (D-galacturonate), EC 5.3.1.12
   D-Galacturonate <-> D-Tagaturonate  (cytosol)
   Genes: WP_000143790.1 or SAG0214_RS112360

11. D-mannonate hydrolyase, EC 4.2.1.8
   D-Mannonate -> 2-Dehydro-3-deoxy-D-gluconate + Water  (cytosol)
   Genes: SAG0214_RS112365 or WP_000426044.1

12. 2-dehydro-3-deoxygluconokinase, EC 2.7.1.178, 2.7.1.45
   2-Dehydro-3-deoxy-D-gluconate + ATP -> 2-Dehydro-3-deoxy-D-gluconate 6-phosphate + ADP + proton  (cytosol)
   Genes: (SAG0214_RS112340 or SAG0214_RS117590) or SAG0214_RS113035

13. 2-deoxy-D-gluconate 3-dehydrogenase
   2-Dehydro-3-deoxy-D-gluconate + Nicotinamide adenine dinucleotide <-> 2,5-Diketo-3-deoxy-D-gluconate + proton + Nicotinamide adenine dinucleotide - reduced  (cytosol)
   Genes: SAG0214_RS117580

14. L-ribulose-5-phosphate 3-epimerase, EC 5.1.3.22, 5.-.-.-
   L-Ribulose 5-phosphate <-> L-Xylulose 5-phosphate  (cytosol)
   Genes: 1154890.3.277_38.peg

15. L-ribulose-phosphate 4-epimerase, EC 5.1.3.4
   L-Ribulose 5-phosphate <-> D-xylulose 5-phosphate(2-)  (cytosol)
   Genes: WP_001129979.1 or SAG0214_RS119310

16. UDP galactose:undecaprenyl-phosphate galactose phosphotransferase
   Undecaprenyl phosphate + UDP-D-galactose(2-) <-> alpha-D-Galactosyl-diphosphoundecaprenol + UMP  (cytosol)
   Genes: SAG0214_RS111975

17. UDP-glucose 4,6-hydro-lyase (UDP-4-dehydro-6-deoxy-D-glucose-forming)
   UDPglucose <-> Water + UDP-4-dehydro-6-deoxy-D-glucose  (cytosol)
   Genes: WP_000426044.1 or SAG0214_RS112365

18. xylose isomerase, EC 5.3.1.5
   aldehydo-D-xylose <-> D-xylulose  (cytosol)
   Genes: SAG0214_RS118660 or QOR44_RS02235 [WP_000148892.1]